Metabolic pathways - Campylobacter coli RM4661 (part 5 of 5)
KEGG pathway ccy01100
Organism: Campylobacter coli RM4661 (Prokaryotes > Bacteria > Campylobacterota > Campylobacter)
Derived from the reference map by orthology, which does not show that the pathway is active here.

[Further reactions]
* dAMP <=> Deoxyadenosine. dAMP + H2O <=> Deoxyadenosine + Orthophosphate (R02088, EC 3.1.3.5). Catalysed by 5'/3'-nucleotidase: YSS_01230.
* 1-(5'-Phosphoribosyl)-5-amino-4-imidazolecarboxamide <=> 5-Amino-4-imidazolecarboxyamide. 1-(5'-Phosphoribosyl)-5-amino-4-imidazolecarboxamide + Diphosphate <=> 5-Amino-4-imidazolecarboxyamide + 5-Phospho-alpha-D-ribose 1-diphosphate (R04378, EC 2.4.2.7). Catalysed by adenine phosphoribosyltransferase: YSS_04900.
* Dimethylallyl diphosphate <=> tRNA containing 6-isopentenyladenosine. Dimethylallyl diphosphate + tRNA adenine <=> Diphosphate + tRNA containing 6-isopentenyladenosine (R01122, EC 2.5.1.75). Catalysed by tRNA dimethylallyltransferase: YSS_08745.
* D-Fructose 1-phosphate <=> Glycerone phosphate. D-Fructose 1-phosphate <=> Glycerone phosphate + D-Glyceraldehyde (R02568, EC 4.1.2.13). Catalysed by fructose-bisphosphate aldolase, class II: YSS_06820.
* CTP <=> CMP. CTP + H2O <=> CMP + Diphosphate (R00515, EC 3.6.1.-). Catalysed by nucleoside triphosphate pyrophosphatase: YSS_02350.
* CMP <=> Cytidine. CMP + H2O <=> Cytidine + Orthophosphate (R00511, EC 3.1.3.5). Catalysed by 5'/3'-nucleotidase: YSS_01230.
* dCTP <=> dUTP. dCTP + H2O <=> dUTP + Ammonia (R02325, EC 3.5.4.13). Catalysed by dCTP deaminase: YSS_07015.
* dUDP <=> dUMP. ATP + dUMP <=> ADP + dUDP (R02098, EC 2.7.4.9). Catalysed by dTMP kinase: YSS_03830.
* L-Serine <=> D-Serine (R00589, EC 5.1.1.10). Catalysed by amino-acid racemase: YSS_00420.
* L-Serine <=> Dehydroalanine. L-Serine <=> Dehydroalanine + H2O (R00590, EC 4.3.1.17). Catalysed by L-serine dehydratase: YSS_00695.
* L-Serine <=> 5,10-Methylenetetrahydromethanopterin. L-Serine + 5,6,7,8-Tetrahydromethanopterin <=> 5,10-Methylenetetrahydromethanopterin + Glycine + H2O (R09099, EC 2.1.2.1). Catalysed by glycine hydroxymethyltransferase: YSS_01785.
* Uroporphyrinogen I <=> Coproporphyrinogen I. Uroporphyrinogen I <=> Coproporphyrinogen I + 4 CO2 (R04972, EC 4.1.1.37). Catalysed by uroporphyrinogen decarboxylase: YSS_06710.
* Hydroxyproline <=> L-1-Pyrroline-3-hydroxy-5-carboxylate. Hydroxyproline + NAD+ <=> L-1-Pyrroline-3-hydroxy-5-carboxylate + NADH + H+ (R03291, EC 1.5.1.2). Catalysed by pyrroline-5-carboxylate reductase: YSS_05830.
* Hydroxyproline <=> L-1-Pyrroline-3-hydroxy-5-carboxylate. Hydroxyproline + NADP+ <=> L-1-Pyrroline-3-hydroxy-5-carboxylate + NADPH + H+ (R03293, EC 1.5.1.2). Catalysed by pyrroline-5-carboxylate reductase: YSS_05830.
* alpha-D-Ribose 1-phosphate <=> D-Ribose 5-phosphate (R01057, EC 5.4.2.2). Catalysed by phosphomannomutase / phosphoglucomutase: YSS_07580.
* UMP <=> UTP. UTP + H2O <=> UMP + Diphosphate (R00662, EC 3.6.1.-). Catalysed by nucleoside triphosphate pyrophosphatase: YSS_02350.
* UMP <=> Uridine. UMP + H2O <=> Uridine + Orthophosphate (R00963, EC 3.1.3.5). Catalysed by 5'/3'-nucleotidase: YSS_01230.
* UMP <=> Uracil. UMP + Diphosphate <=> Uracil + 5-Phospho-alpha-D-ribose 1-diphosphate (R00966, EC 2.4.2.9). Catalysed by uracil phosphoribosyltransferase: YSS_06985.
* Thiamin diphosphate <=> Thiamin triphosphate. Thiamin diphosphate + ADP <=> Thiamin triphosphate + AMP (R11319, EC 2.7.4.3). Catalysed by adenylate kinase: YSS_02930.
* Inositol 1-phosphate <=> myo-Inositol. Inositol 1-phosphate + H2O <=> myo-Inositol + Orthophosphate (R01185, EC 3.1.3.25). Catalysed by myo-inositol-1(or 4)-monophosphatase: YSS_09290.
* 2-Polyprenyl-6-methoxy-1,4-benzoquinone <=> 2-Polyprenyl-3-methyl-6-methoxy-1,4-benzoquinone. 2-Polyprenyl-6-methoxy-1,4-benzoquinone + S-Adenosyl-L-methionine <=> 2-Polyprenyl-3-methyl-6-methoxy-1,4-benzoquinone + S-Adenosyl-L-homocysteine (R08774). Catalysed by demethylmenaquinone methyltransferase / 2-methoxy-6-polyprenyl-1,4-benzoquinol methylase: YSS_01390.
* Links Ubiquinol and Ubiquinone. 2 Ubiquinol + Oxygen + 4 H+ <=> 2 Ubiquinone + 2 H2O + 4 H+ (R11325, EC 7.1.1.7). Catalysed by cytochrome bd ubiquinol oxidase subunit I: YSS_00405; cytochrome bd ubiquinol oxidase subunit II: YSS_00410.
* meso-2,6-Diaminoheptanedioate <=> UDP-N-acetylmuramoyl-L-alanyl-gamma-D-glutamyl-meso-2,6-diaminopimelate. ATP + UDP-N-acetylmuramoyl-L-alanyl-D-glutamate + meso-2,6-Diaminoheptanedioate <=> ADP + Orthophosphate + UDP-N-acetylmuramoyl-L-alanyl-gamma-D-glutamyl-meso-2,6-diaminopimelate (R02788, EC 6.3.2.13). Catalysed by UDP-N-acetylmuramoyl-L-alanyl-D-glutamate--2,6-diaminopimelate ligase: YSS_00585.
* UDP-N-acetylmuramoyl-L-alanyl-gamma-D-glutamyl-meso-2,6-diaminopimelate <=> UDP-N-acetylmuramoyl-L-alanyl-D-glutamyl-6-carboxy-L-lysyl-D-alanyl-D-alanine. ATP + UDP-N-acetylmuramoyl-L-alanyl-gamma-D-glutamyl-meso-2,6-diaminopimelate + D-Alanyl-D-alanine <=> ADP + Orthophosphate + UDP-N-acetylmuramoyl-L-alanyl-D-glutamyl-6-carboxy-L-lysyl-D-alanyl-D-alanine (R04617, EC 6.3.2.10). Catalysed by UDP-N-acetylmuramoyl-tripeptide--D-alanyl-D-alanine ligase: YSS_03980.
* UDP-N-acetylmuramoyl-L-alanyl-D-glutamyl-6-carboxy-L-lysyl-D-alanyl-D-alanine <=> Undecaprenyl-diphospho-N-acetylmuramoyl-L-alanyl-D-glutamyl-meso-2,6-diaminopimeloyl-D-alanyl-D-alanine. UDP-N-acetylmuramoyl-L-alanyl-D-glutamyl-6-carboxy-L-lysyl-D-alanyl-D-alanine + di-trans,poly-cis-Undecaprenyl phosphate <=> UMP + Undecaprenyl-diphospho-N-acetylmuramoyl-L-alanyl-D-glutamyl-meso-2,6-diaminopimeloyl-D-alanyl-D-alanine (R05630, EC 2.7.8.13). Catalysed by phospho-N-acetylmuramoyl-pentapeptide-transferase: YSS_01960.
* Undecaprenyl-diphospho-N-acetylmuramoyl-L-alanyl-D-glutamyl-meso-2,6-diaminopimeloyl-D-alanyl-D-alanine <=> Undecaprenyl-diphospho-N-acetylmuramoyl-(N-acetylglucosamine)-L-alanyl-D-glutamyl-meso-2,6-diaminopimeloyl-D-alanyl-D-alanine. Undecaprenyl-diphospho-N-acetylmuramoyl-L-alanyl-D-glutamyl-meso-2,6-diaminopimeloyl-D-alanyl-D-alanine + UDP-N-acetyl-alpha-D-glucosamine <=> Undecaprenyl-diphospho-N-acetylmuramoyl-(N-acetylglucosamine)-L-alanyl-D-glutamyl-meso-2,6-diaminopimeloyl-D-alanyl-D-alanine + UDP (R05032, EC 2.4.1.227). Catalysed by UDP-N-acetylglucosamine--N-acetylmuramyl-(pentapeptide) pyrophosphoryl-undecaprenol N-acetylglucosamine transferase: YSS_05620.
* 3-Indoleacetonitrile <=> Indole-3-acetate. 3-Indoleacetonitrile + 2 H2O <=> Indole-3-acetate + Ammonia (R03093, EC 3.5.5.1). Catalysed by nitrilase: YSS_05725.
* 3-Hydroxyanthranilate <=> Cinnavalininate. 2 3-Hydroxyanthranilate + 4 Oxygen <=> Cinnavalininate + 2 Superoxide + 2 Hydrogen peroxide + 2 H+ (R02670, EC 1.11.1.6). Catalysed by catalase: YSS_07495, YSS_08355.
* Nicotinate D-ribonucleotide <=> Nicotinate. Nicotinate D-ribonucleotide + Diphosphate + ADP + Orthophosphate <=> Nicotinate + 5-Phospho-alpha-D-ribose 1-diphosphate + ATP + H2O + H+ (R01724, EC 6.3.4.21). Catalysed by nicotinate phosphoribosyltransferase: YSS_08515.
* Nicotinate D-ribonucleotide <=> Nicotinate D-ribonucleoside. Nicotinate D-ribonucleotide + H2O <=> Nicotinate D-ribonucleoside + Orthophosphate (R03346, EC 3.1.3.5). Catalysed by 5'/3'-nucleotidase: YSS_01230.
* NAD+ <=> NADP+. ATP + NAD+ <=> ADP + NADP+ (R00104, EC 2.7.1.23). Catalysed by NAD+ kinase: pnk (YSS_02940).
* NAD+ <=> Nicotinamide. NAD+ + Histone N6-acetyl-L-lysine + H2O <=> Nicotinamide + Histone-L-lysine + O-Acetyl-ADP-ribose + H+ (R10633, EC 2.3.1.286). Catalysed by NAD-dependent protein deacetylase/lipoamidase: YSS_05680.
* NAD+ <=> Nicotinamide. NAD+ + Protein N6-acetyl-L-lysine + H2O <=> Nicotinamide + Protein lysine + O-Acetyl-ADP-ribose + H+ (R10634, EC 2.3.1.286). Catalysed by NAD-dependent protein deacetylase/lipoamidase: YSS_05680.
* dGDP <=> dGTP. dGTP + Pyruvate <=> dGDP + Phosphoenolpyruvate (R01858, EC 2.7.1.40). Catalysed by pyruvate kinase: YSS_01735.
* dGDP <=> dGMP. ATP + dGMP <=> ADP + dGDP (R02090, EC 2.7.4.8). Catalysed by guanylate kinase: YSS_06330.
* L-Alanine <=> D-Alanine (R00401, EC 5.1.1.1). Catalysed by alanine racemase: YSS_04795.
* Formate <=> CO2. Formate + NAD+ <=> H+ + CO2 + NADH (R00519, EC 1.17.1.9). Catalysed by formate dehydrogenase major subunit: YSS_08060, YSS_08065; formate dehydrogenase iron-sulfur subunit: YSS_08055; formate dehydrogenase subunit gamma: YSS_08050.
* L-Arginine <=> D-Arginine (R00567, EC 5.1.1.10). Catalysed by amino-acid racemase: YSS_00420.
* Indole <=> L-Tryptophan. L-Serine + Indole <=> L-Tryptophan + H2O (R00674, EC 4.2.1.20). Catalysed by tryptophan synthase alpha chain: YSS_01525; tryptophan synthase beta chain: YSS_01520.
* O-Phospho-L-serine <=> L-Cysteine. O-Phospho-L-serine + Hydrogen sulfide <=> L-Cysteine + Orthophosphate (R07274, EC 2.5.1.47). Catalysed by cysteine synthase: YSS_04825.
* dTTP <=> dTMP. dTTP + H2O <=> dTMP + Diphosphate (R11323, EC 3.6.1.-). Catalysed by nucleoside triphosphate pyrophosphatase: YSS_02350.
* Thymidine <=> dTMP. dTMP + H2O <=> Thymidine + Orthophosphate (R01569, EC 3.1.3.5). Catalysed by 5'/3'-nucleotidase: YSS_01230.
* 7,8-Diaminononanoate <=> 8-Amino-7-(carboxyamino)nonanoate. 7,8-Diaminononanoate + CO2 <=> 8-Amino-7-(carboxyamino)nonanoate (R12933, EC 6.3.3.3). Catalysed by dethiobiotin synthetase: YSS_01310.
* Biotin <=> Biotinyl-5'-AMP. ATP + Biotin <=> Diphosphate + Biotinyl-5'-AMP (R01074, EC 6.3.4.15). Catalysed by BirA family transcriptional regulator, biotin operon repressor / biotin---[acetyl-CoA-carboxylase] ligase: YSS_09440.
* Biotinyl-5'-AMP <=> Holo-[carboxylase]. Biotinyl-5'-AMP + Apo-[carboxylase] <=> AMP + Holo-[carboxylase] (R05145, EC 6.3.4.15). Catalysed by BirA family transcriptional regulator, biotin operon repressor / biotin---[acetyl-CoA-carboxylase] ligase: YSS_09440.
* HCO3- <=> CO2. HCO3- + H+ <=> CO2 + H2O (R10092, EC 4.2.1.1). Catalysed by carbonic anhydrase: YSS_08480; carbonic anhydrase: YSS_08520.
* Reduced FMN <=> Prenylated FMNH2. Dimethylallyl phosphate + Reduced FMN <=> Prenylated FMNH2 + Orthophosphate (R11225, EC 2.5.1.129). Catalysed by flavin prenyltransferase: YSS_03840.
* Molybdoenzyme molybdenum cofactor <=> Guanylyl molybdenum cofactor. Molybdoenzyme molybdenum cofactor + GTP <=> Guanylyl molybdenum cofactor + Diphosphate (R11581, EC 2.7.7.77). Catalysed by molybdenum cofactor guanylyltransferase: YSS_07315.
* 5-Oxoproline <=> L-Glutamate. ATP + 5-Oxoproline + 2 H2O <=> ADP + Orthophosphate + L-Glutamate (R00251, EC 3.5.2.9). Catalysed by 5-oxoprolinase (ATP-hydrolysing) subunit A: YSS_08260.
* Propanoate <=> Propanoyl-CoA. ATP + Propanoate + CoA <=> AMP + Diphosphate + Propanoyl-CoA (R00925, EC 6.2.1.1). Catalysed by acetyl-CoA synthetase: YSS_08240.
* Propanoate <=> Propanoyl phosphate. ATP + Propanoate <=> ADP + Propanoyl phosphate (R01353, EC 2.7.2.1). Catalysed by acetate kinase: YSS_03190.
* myo-Inositol 4-phosphate <=> myo-Inositol. myo-Inositol 4-phosphate + H2O <=> myo-Inositol + Orthophosphate (R01186, EC 3.1.3.25). Catalysed by myo-inositol-1(or 4)-monophosphatase: YSS_09290.
* Agmatine <=> N-Carbamoylputrescine. Agmatine + H2O <=> N-Carbamoylputrescine + Ammonia (R01416, EC 3.5.3.12). Catalysed by agmatine deiminase: YSS_04455.
* N-Carbamoylputrescine <=> Putrescine. N-Carbamoylputrescine + H2O <=> Putrescine + CO2 + Ammonia (R01152, EC 3.5.1.53). Catalysed by N-carbamoylputrescine amidase: YSS_04465.
* Agmatine <=> N1-[(S)-3-amino-3-carboxypropyl]agmatine. N1-[(S)-3-amino-3-carboxypropyl]agmatine + NADP+ + H2O <=> Agmatine + L-Aspartate 4-semialdehyde + NADPH + H+ (R13291, EC 1.5.1.55). Catalysed by carboxyaminopropylagmatine dehydrogenase: YSS_08785.
* N1-[(S)-3-amino-3-carboxypropyl]agmatine <=> N1-(3-Aminopropyl)agmatine. N1-[(S)-3-amino-3-carboxypropyl]agmatine <=> N1-(3-Aminopropyl)agmatine + CO2 (R13284, EC 4.1.1.127). Catalysed by carboxyaminopropylagmatine decarboxylase: YSS_08080.
* L-Glutamate 5-semialdehyde <=> L-Glutamate. L-Glutamate 5-semialdehyde + NAD+ + H2O <=> L-Glutamate + NADH + H+ (R00245, EC 1.2.1.88). Catalysed by RHH-type transcriptional regulator, proline utilization regulon repressor / proline dehydrogenase / delta 1-pyrroline-5-carboxylate dehydrogenase: YSS_08020.
* 3'-Phosphoadenylyl sulfate <=> Adenylyl sulfate. 3'-Phosphoadenylyl sulfate + H2O <=> Adenylyl sulfate + Orthophosphate (R00508, EC 3.1.3.7). Catalysed by 3'(2'), 5'-bisphosphate nucleotidase: YSS_07690, YSS_09555.
* sn-Glycerol 3-phosphate <=> Glycerone phosphate. sn-Glycerol 3-phosphate + NAD+ <=> Glycerone phosphate + NADH + H+ (R00842, EC 1.1.1.94). Catalysed by glycerol-3-phosphate dehydrogenase (NAD(P)+): YSS_06425.
* sn-Glycerol 3-phosphate <=> Glycerone phosphate. sn-Glycerol 3-phosphate + NADP+ <=> Glycerone phosphate + NADPH + H+ (R00844, EC 1.1.1.94). Catalysed by glycerol-3-phosphate dehydrogenase (NAD(P)+): YSS_06425.
* sn-Glycerol 3-phosphate <=> 1-Acyl-sn-glycerol 3-phosphate. Acyl phosphate + sn-Glycerol 3-phosphate <=> 1-Acyl-sn-glycerol 3-phosphate + Orthophosphate (R12241, EC 2.3.1.275). Catalysed by acyl phosphate:glycerol-3-phosphate acyltransferase: YSS_01565.
* 1-Organyl-2-lyso-sn-glycero-3-phosphocholine <=> 1-Radyl-2-acyl-sn-glycero-3-phosphocholine. 1-Radyl-2-acyl-sn-glycero-3-phosphocholine + H2O <=> 1-Organyl-2-lyso-sn-glycero-3-phosphocholine + Carboxylate (R07387, EC 3.1.1.4). Catalysed by phospholipase A1/A2: YSS_07320.
* 1,2-Diacyl-sn-glycerol <=> Phosphatidate. ATP + 1,2-Diacyl-sn-glycerol <=> ADP + Phosphatidate (R02240, EC 2.7.1.107). Catalysed by diacylglycerol kinase (ATP): YSS_08400.
* 1-Aminocyclopropane-1-carboxylate <=> 2-Oxobutanoate. 1-Aminocyclopropane-1-carboxylate + H2O <=> 2-Oxobutanoate + Ammonia (R00997, EC 3.5.99.7). Catalysed by 1-aminocyclopropane-1-carboxylate deaminase: YSS_06805.
* CDP-diacylglycerol <=> Phosphatidylglycerophosphate. CDP-diacylglycerol + sn-Glycerol 3-phosphate <=> CMP + Phosphatidylglycerophosphate (R01801, EC 2.7.8.5). Catalysed by CDP-diacylglycerol---glycerol-3-phosphate 3-phosphatidyltransferase: YSS_05775.
* Phosphatidylglycerophosphate <=> Phosphatidylglycerol. Phosphatidylglycerophosphate + H2O <=> Phosphatidylglycerol + Orthophosphate (R02029, EC 3.1.3.27). Catalysed by phosphatidylglycerophosphatase A: YSS_00805.
* D-Glucose 6-phosphate <=> D-Fructose 6-phosphate (R00771, EC 5.3.1.9). Catalysed by glucose-6-phosphate isomerase: YSS_08230.
* Cys-Gly <=> Glycine + L-Cysteine. Cys-Gly + H2O <=> L-Cysteine + Glycine (R00899, EC 3.4.11.1, 3.4.13.-). Catalysed by leucyl aminopeptidase: YSS_04910; dipeptidase D: YSS_05315.
* R-S-Cysteinylglycine <=> S-Substituted L-cysteine. R-S-Cysteinylglycine + H2O <=> S-Substituted L-cysteine + Glycine (R04951, EC 3.4.11.1, 3.4.13.-). Catalysed by leucyl aminopeptidase: YSS_04910; dipeptidase D: YSS_05315.
* Nitroalkane <=> Nitrite. Ethylnitronate + Oxygen + Reduced FMN <=> Acetaldehyde + Nitrite + FMN + H2O (R00025, EC 1.13.12.16). Catalysed by nitronate monooxygenase: YSS_02690.
* L-Asparagine <=> L-Aspartate. L-Asparagine + H2O <=> L-Aspartate + Ammonia (R00485, EC 3.5.1.1). Catalysed by L-asparaginase: ansB (YSS_00150).
* Nitrile <=> Ammonia. Nitrile + 2 H2O <=> Carboxylate + Ammonia (R00540, EC 3.5.5.1). Catalysed by nitrilase: YSS_05725.
* ITP <=> IMP. ITP + H2O <=> IMP + Diphosphate (R00720, EC 3.6.1.66). Catalysed by XTP/dITP diphosphohydrolase: YSS_07440.
* ITP <=> IDP. ATP + IDP <=> ADP + ITP (R00722, EC 2.7.4.6). Catalysed by nucleoside-diphosphate kinase: ndk.
* Ethanol <=> Acetaldehyde. Ethanol + NADP+ <=> Acetaldehyde + NADPH + H+ (R00746, EC 1.1.1.2). Catalysed by alcohol dehydrogenase (NADP+): YSS_08305.
* O-Acetyl-L-homoserine <=> L-Homocysteine. O-Acetyl-L-homoserine + Hydrogen sulfide <=> L-Homocysteine + Acetate (R01287, EC 2.5.1.49). Catalysed by O-acetylhomoserine (thiol)-lyase: YSS_09820.
* Acyl-[acyl-carrier protein] <=> trans-2,3-Dehydroacyl-[acyl-carrier protein]. Acyl-[acyl-carrier protein] + NADP+ <=> trans-2,3-Dehydroacyl-[acyl-carrier protein] + NADPH + H+ (R01404, EC 1.3.1.10). Catalysed by enoyl-[acyl-carrier protein] reductase I: YSS_07550.
* Deoxycytidine <=> dCMP. dCMP + H2O <=> Deoxycytidine + Orthophosphate (R01664, EC 3.1.3.5). Catalysed by 5'/3'-nucleotidase: YSS_01230.
* (R)-S-Lactoylglutathione <=> (R)-Lactate. (R)-S-Lactoylglutathione + H2O <=> Glutathione + (R)-Lactate (R01736, EC 3.1.2.6). Catalysed by hydroxyacylglutathione hydrolase: YSS_04050.
* O-Acetyl-L-homoserine <=> L-Homoserine. Acetyl-CoA + L-Homoserine <=> CoA + O-Acetyl-L-homoserine (R01776, EC 2.3.1.31). Catalysed by homoserine O-succinyltransferase/O-acetyltransferase: YSS_09805.
* O-Acetyl-L-homoserine <=> L-Homocysteine. O-Acetyl-L-homoserine + Thiosulfate + Thioredoxin + H+ <=> L-Homocysteine + Sulfite + Thioredoxin disulfide + Acetate (R02026). Catalysed by O-acetylhomoserine (thiol)-lyase: YSS_09820.
* (S)-Lactaldehyde <=> (S)-Lactate. (S)-Lactaldehyde + NAD+ + H2O <=> (S)-Lactate + NADH + H+ (R01446, EC 1.2.1.22). Catalysed by lactaldehyde dehydrogenase / glycolaldehyde dehydrogenase: YSS_02260.
* Arachidonate <=> Phosphatidylcholine. Phosphatidylcholine + H2O <=> 1-Acyl-sn-glycero-3-phosphocholine + Arachidonate (R01317, EC 3.1.1.4). Catalysed by phospholipase A1/A2: YSS_07320.
* Nicotinamide-beta-riboside <=> Nicotinamide D-ribonucleotide. Nicotinamide D-ribonucleotide + H2O <=> Nicotinamide-beta-riboside + Orthophosphate (R02323, EC 3.1.3.5). Catalysed by 5'/3'-nucleotidase: YSS_01230.
* Nicotinamide D-ribonucleotide <=> NAD+. ATP + Nicotinamide D-ribonucleotide <=> Diphosphate + NAD+ (R00137, EC 2.7.7.18). Catalysed by nicotinate-nucleotide adenylyltransferase: YSS_07570.
* Nicotinamide D-ribonucleotide <=> Nicotinate D-ribonucleotide. Nicotinamide D-ribonucleotide + H2O <=> Nicotinate D-ribonucleotide + Ammonia (R02322, EC 3.5.1.42). Catalysed by nicotinamide-nucleotide amidase: YSS_05755.
* Deoxyuridine <=> dUMP. dUMP + H2O <=> Deoxyuridine + Orthophosphate (R02102, EC 3.1.3.5). Catalysed by 5'/3'-nucleotidase: YSS_01230.
* beta-D-Fructose 6-phosphate <=> alpha-D-Glucose 6-phosphate. alpha-D-Glucose 6-phosphate <=> beta-D-Fructose 6-phosphate (R02740, EC 5.3.1.9). Catalysed by glucose-6-phosphate isomerase: YSS_08230.
* 3-Oxoacyl-[acyl-carrier protein] <=> (3R)-3-Hydroxyacyl-[acyl-carrier protein]. (3R)-3-Hydroxyacyl-[acyl-carrier protein] + NADP+ <=> 3-Oxoacyl-[acyl-carrier protein] + NADPH + H+ (R02767, EC 1.1.1.100). Catalysed by 3-oxoacyl-[acyl-carrier protein] reductase: YSS_01970.
* (3R)-3-Hydroxyacyl-[acyl-carrier protein] <=> trans-2,3-Dehydroacyl-[acyl-carrier protein]. (3R)-3-Hydroxyacyl-[acyl-carrier protein] <=> trans-2,3-Dehydroacyl-[acyl-carrier protein] + H2O (R10208, EC 4.2.1.59). Catalysed by 3-hydroxyacyl-[acyl-carrier-protein] dehydratase: YSS_01085.
* UDP-N-acetylmuramoyl-L-alanine <=> UDP-N-acetylmuramoyl-L-alanyl-D-glutamate. ATP + UDP-N-acetylmuramoyl-L-alanine + D-Glutamate <=> ADP + Orthophosphate + UDP-N-acetylmuramoyl-L-alanyl-D-glutamate (R02783, EC 6.3.2.9). Catalysed by UDP-N-acetylmuramoylalanine--D-glutamate ligase: murD (YSS_01955).
* UDP-N-acetylmuramoyl-L-alanyl-gamma-D-glutamyl-L-lysine <=> UDPMurNAc(oyl-L-Ala-D-gamma-Glu-L-Lys-D-Ala-D-Ala). ATP + UDP-N-acetylmuramoyl-L-alanyl-gamma-D-glutamyl-L-lysine + D-Alanyl-D-alanine <=> ADP + Orthophosphate + UDPMurNAc(oyl-L-Ala-D-gamma-Glu-L-Lys-D-Ala-D-Ala) (R04573, EC 6.3.2.10). Catalysed by UDP-N-acetylmuramoyl-tripeptide--D-alanyl-D-alanine ligase: YSS_03980.
* UDPMurNAc(oyl-L-Ala-D-gamma-Glu-L-Lys-D-Ala-D-Ala) <=> MurAc(oyl-L-Ala-D-gamma-Glu-L-Lys-D-Ala-D-Ala)-diphospho-undecaprenol. UDPMurNAc(oyl-L-Ala-D-gamma-Glu-L-Lys-D-Ala-D-Ala) + di-trans,poly-cis-Undecaprenyl phosphate <=> UMP + MurAc(oyl-L-Ala-D-gamma-Glu-L-Lys-D-Ala-D-Ala)-diphospho-undecaprenol (R05629, EC 2.7.8.13). Catalysed by phospho-N-acetylmuramoyl-pentapeptide-transferase: YSS_01960.
* MurAc(oyl-L-Ala-D-gamma-Glu-L-Lys-D-Ala-D-Ala)-diphospho-undecaprenol <=> Undecaprenyl-diphospho-N-acetylmuramoyl-(N-acetylglucosamine)-L-alanyl-gamma-D-glutamyl-L-lysyl-D-alanyl-D-alanine. MurAc(oyl-L-Ala-D-gamma-Glu-L-Lys-D-Ala-D-Ala)-diphospho-undecaprenol + UDP-N-acetyl-alpha-D-glucosamine <=> Undecaprenyl-diphospho-N-acetylmuramoyl-(N-acetylglucosamine)-L-alanyl-gamma-D-glutamyl-L-lysyl-D-alanyl-D-alanine + UDP (R05662, EC 2.4.1.227). Catalysed by UDP-N-acetylglucosamine--N-acetylmuramyl-(pentapeptide) pyrophosphoryl-undecaprenol N-acetylglucosamine transferase: YSS_05620.
* XTP <=> Xanthosine 5'-phosphate. XTP + H2O <=> Xanthosine 5'-phosphate + Diphosphate (R02720, EC 3.6.1.66). Catalysed by XTP/dITP diphosphohydrolase: YSS_07440.
* Pantetheine <=> Pantetheine 4'-phosphate. ATP + Pantetheine <=> ADP + Pantetheine 4'-phosphate (R02971, EC 2.7.1.33). Catalysed by type III pantothenate kinase: YSS_01745.
* 3-Mercaptolactate <=> Mercaptopyruvate. 3-Mercaptolactate + NAD+ <=> Mercaptopyruvate + NADH + H+ (R03104, EC 1.1.1.27). Catalysed by L-lactate dehydrogenase: YSS_06280.
* UDP-N-acetylmuramoyl-L-alanine <=> UDP-N-acetylmuramate. ATP + UDP-N-acetylmuramate + L-Alanine <=> ADP + Orthophosphate + UDP-N-acetylmuramoyl-L-alanine (R03193, EC 6.3.2.8). Catalysed by UDP-N-acetylmuramate--alanine ligase: YSS_05700.
* 3'-AMP <=> Adenosine. 3'-AMP + H2O <=> Adenosine + Orthophosphate (R01562, EC 3.1.3.6). Catalysed by 5'/3'-nucleotidase: YSS_01230.
* 3'-UMP <=> Uridine. 3'-UMP + H2O <=> Uridine + Orthophosphate (R01877, EC 3.1.3.6). Catalysed by 5'/3'-nucleotidase: YSS_01230.
* Carbamate <=> Carbamoyl phosphate. ATP + Carbamate <=> ADP + Carbamoyl phosphate (R01395, EC 6.3.5.5). Catalysed by carbamoyl-phosphate synthase large subunit: YSS_01155; carbamoyl-phosphate synthase small subunit: YSS_07975.
* D-Allose 6-phosphate <=> D-Allulose 6-phosphate (R09030, EC 5.3.1.6). Catalysed by ribose 5-phosphate isomerase B: YSS_04890.
* Hydrogen selenide <=> Selenophosphoric acid. ATP + Hydrogen selenide + H2O <=> AMP + Selenophosphoric acid + Orthophosphate (R03595, EC 2.7.9.3). Catalysed by selenide, water dikinase: YSS_08025.
* Selenophosphoric acid <=> L-Selenocysteinyl-tRNA(Sec). L-Seryl-tRNA(Sec) + Selenophosphoric acid <=> L-Selenocysteinyl-tRNA(Sec) + Orthophosphate (R08219, EC 2.9.1.1). Catalysed by L-seryl-tRNA(Ser) seleniumtransferase: YSS_07470.
* Linoleate <=> Phosphatidylcholine. Phosphatidylcholine + H2O <=> 1-Acyl-sn-glycero-3-phosphocholine + Linoleate (R07064, EC 3.1.1.4). Catalysed by phospholipase A1/A2: YSS_07320.
* Glutaminyl-tRNA <=> L-Glutamyl-tRNA(Gln). Glutaminyl-tRNA + L-Glutamate + Orthophosphate + ADP <=> L-Glutamyl-tRNA(Gln) + L-Glutamine + ATP + H2O (R03905, EC 6.3.5.7). Catalysed by aspartyl-tRNA(Asn)/glutamyl-tRNA(Gln) amidotransferase subunit A: gatA (YSS_05740); aspartyl-tRNA(Asn)/glutamyl-tRNA(Gln) amidotransferase subunit B: gatB (YSS_06430); aspartyl-tRNA(Asn)/glutamyl-tRNA(Gln) amidotransferase subunit C: YSS_01765.
* 3'-CMP <=> Cytidine. 3'-CMP + H2O <=> Cytidine + Orthophosphate (R02370, EC 3.1.3.6). Catalysed by 5'/3'-nucleotidase: YSS_01230.
* L-Selenocystathionine <=> Selenohomocysteine. L-Selenocystathionine + H2O <=> Selenohomocysteine + Ammonia + Pyruvate (R04941, EC 4.4.1.13). Catalysed by cysteine-S-conjugate beta-lyase: YSS_07520.
* Selenohomocysteine <=> L-Selenomethionine. Selenohomocysteine + 5-Methyltetrahydropteroyltri-L-glutamate <=> L-Selenomethionine + Tetrahydropteroyltri-L-glutamate (R09365, EC 2.1.1.14). Catalysed by 5-methyltetrahydropteroyltriglutamate--homocysteine methyltransferase: YSS_06450.
* L-Selenomethionine <=> Selenomethionyl-tRNA(Met). ATP + L-Selenomethionine + tRNA(Met) <=> AMP + Diphosphate + Selenomethionyl-tRNA(Met) (R04773, EC 6.1.1.10). Catalysed by methionyl-tRNA synthetase: YSS_04190.
* Guanosine 3'-phosphate <=> Guanosine. Guanosine 3'-phosphate + H2O <=> Guanosine + Orthophosphate (R02148, EC 3.1.3.6). Catalysed by 5'/3'-nucleotidase: YSS_01230.
* 1-(1-Alkenyl)-sn-glycero-3-phosphoethanolamine <=> O-1-Alk-1-enyl-2-acyl-sn-glycero-3-phosphoethanolamine. O-1-Alk-1-enyl-2-acyl-sn-glycero-3-phosphoethanolamine + H2O <=> 1-(1-Alkenyl)-sn-glycero-3-phosphoethanolamine + Carboxylate (R07379, EC 3.1.1.4). Catalysed by phospholipase A1/A2: YSS_07320.
* L-Allothreonine <=> L-2-Amino-3-oxobutanoic acid. L-Allothreonine + NADP+ <=> L-2-Amino-3-oxobutanoic acid + NADPH + H+ (R10851, EC 1.1.1.381). Catalysed by 3-hydroxy acid dehydrogenase / malonic semialdehyde reductase: YSS_04165.
* (S)-2-Aminobutanoate <=> 2-Oxobutanoate. (S)-2-Aminobutanoate + 2-Oxoglutarate <=> 2-Oxobutanoate + L-Glutamate (R10991, EC 2.6.1.42). Catalysed by branched-chain amino acid aminotransferase: YSS_01065.
* H. pylori KDO2-lipid IVA <=> Stearoyl-KDO2-lipid IVA. Octadecanoyl-[acyl-carrier protein] + H. pylori KDO2-lipid IVA <=> Stearoyl-KDO2-lipid IVA + Acyl-carrier protein (R12193, EC 2.3.1.-). Catalysed by Kdo2-lipid IVA lauroyltransferase/acyltransferase: YSS_06135.
* Acyl-[acyl-carrier protein] <=> Acyl phosphate. Acyl-[acyl-carrier protein] + Orthophosphate <=> Acyl phosphate + Acyl-carrier protein (R12240, EC 2.3.1.274). Catalysed by phosphate acyltransferase: YSS_01425.
* beta-L-Fucopyranose <=> L-Fucono-1,5-lactone. beta-L-Fucopyranose + NADP+ <=> L-Fucono-1,5-lactone + NADPH + H+ (R13105, EC 1.1.1.435). Catalysed by L-fucose dehydrogenase: YSS_02240.
* 2-Dehydro-3-deoxy-L-fuconate <=> (S)-Lactaldehyde. 2-Dehydro-3-deoxy-L-fuconate <=> Pyruvate + (S)-Lactaldehyde (R13181, EC 4.1.2.64). Catalysed by 2-dehydro-3-deoxy-L-fuconate aldolase: YSS_02220.
* Acyl-[acyl-carrier protein] + Malonyl-[acyl-carrier protein] <=> 3-Oxoacyl-[acyl-carrier protein] + CO2 + Acyl-carrier protein (R02768, EC 2.3.1.179). Catalysed by 3-oxoacyl-[acyl-carrier-protein] synthase II: YSS_01990.

[Other genes on the map]
* YSS_07955: cytochrome oxidase subunit I [K00404; EC 7.1.1.9]
* YSS_07950: cytochrome c oxidase cbb3-type subunit II [K00405]
* YSS_07940: cytochrome c oxidase cbb3-type subunit III [K00406]
* YSS_07945: cytochrome c oxidase cbb3-type subunit IV [K00407]
* YSS_06375: ubiquinol cytochrome C oxidoreductase [K00411; EC 7.1.1.8]
* YSS_06370: ubiquinol-cytochrome c reductase cytochrome b subunit [K00412]
* YSS_06365: ubiquinol-cytochrome c reductase cytochrome c1 subunit [K00413]
* YSS_06465: F-type H+-transporting ATPase subunit a [K02108]
* YSS_04945: F-type H+-transporting ATPase subunit c [K02110]
* YSS_09410: F0F1 ATP synthase subunit alpha [K02111; EC 7.1.2.2, 7.2.2.1]
* YSS_09400: F0F1 ATP synthase subunit beta [K02112; EC 7.1.2.2, 7.2.2.1]
* YSS_09415: F-type H+-transporting ATPase subunit delta [K02113]
* YSS_09395: F-type H+-transporting ATPase subunit epsilon [K02114]
* YSS_09405: F-type H+-transporting ATPase subunit gamma [K02115]
* YSS_06130: lipopolysaccharide heptosyltransferase [K02841; EC 2.4.99.23]
* YSS_06195: ADP-heptose--LPS heptosyltransferase [K02843; EC 2.4.99.24]
* YSS_02425: penicillin-binding protein [K03587; EC 3.4.16.4]
* YSS_02355: penicillin-binding protein [K05366; EC 2.4.99.28, 3.4.16.4]
* YSS_02995: penicillin-binding protein 2 [K05515; EC 3.4.16.4]
* YSS_06600: cytochrome C553 [K08738]
* YSS_00110: fumarylacetoacetase [K29029; EC 5.3.2.2]

[Modules complete in this genome]
* Valine/isoleucine biosynthesis, pyruvate => valine / 2-oxobutanoate => isoleucine (M00019)
* Serine biosynthesis, glycerate-3P => serine (M00020)
* Cysteine biosynthesis, serine => cysteine (M00021)
* Shikimate pathway, phosphoenolpyruvate + erythrose-4P => chorismate (M00022)
* Tryptophan biosynthesis, chorismate => tryptophan (M00023)
* Histidine biosynthesis, PRPP => histidine (M00026)
* Adenine ribonucleotide biosynthesis, IMP => ADP,ATP (M00049)
* Guanine ribonucleotide biosynthesis, IMP => GDP,GTP (M00050)
* Pyrimidine ribonucleotide biosynthesis, UMP => UDP/UTP,CDP/CTP (M00052)
* Cytochrome c oxidase, cbb3-type (M00156)
* Deoxyribonucleotide biosynthesis, ADP/GDP/CDP/UDP => dATP/dGTP/dCTP/dUTP (M00053)
* CMP-KDO biosynthesis, ribulose-5P => CMP-KDO (M00063)
* Citrate cycle, first carbon oxidation, oxaloacetate => 2-oxoglutarate (M00010)
* Glycolysis, core module involving three-carbon compounds (M00002)
* Gluconeogenesis, oxaloacetate => fructose-6P (M00003)
* PRPP biosynthesis, ribose-5P => PRPP (M00005)
* Pentose phosphate pathway, non-oxidative phase, fructose-6P => ribose-5P (M00007)
* Proline biosynthesis, glutamate => proline (M00015)
* Lysine biosynthesis, succinyl-DAP pathway, aspartate => lysine (M00016)
* Threonine biosynthesis, aspartate => homoserine => threonine (M00018)
* Coenzyme A biosynthesis, pantothenate => CoA (M00120)
* Heme biosynthesis, plants and bacteria, glutamate => heme (M00121)
* Biotin biosynthesis, pimeloyl-ACP/CoA => biotin (M00123)
* Cytochrome bc1 complex respiratory unit (M00151)
* Dissimilatory nitrate reduction, nitrate => ammonia (M00530)
* Isoleucine biosynthesis, threonine => 2-oxobutanoate => isoleucine (M00570)
* Pimeloyl-ACP biosynthesis, BioC-BioH pathway, malonyl-ACP => pimeloyl-ACP (M00572)
* F-type ATPase, prokaryotes and chloroplasts (M00157)
* Phosphate acetyltransferase-acetate kinase pathway, acetyl-CoA => acetate (M00579)
* Leucine biosynthesis, 2-oxoisovalerate => 2-oxoisocaproate (M00432)
* Fatty acid biosynthesis, initiation (M00082)
* Fatty acid biosynthesis, elongation (M00083)
* Pyruvate oxidation, pyruvate => acetyl-CoA (M00307)
* Phosphatidylethanolamine (PE) biosynthesis, PA => PS => PE (M00093)
* Arginine biosynthesis, ornithine => arginine (M00844)
* Molybdenum cofactor biosynthesis, GTP => molybdenum cofactor (M00880)
* Menaquinone biosynthesis, modified futalosine pathway (M00931)
* Proline degradation, proline => glutamate (M00970)
* UDP-GlcNAc biosynthesis, prokaryotes, Fru-6P => UDP-GlcNAc (M00909)
* UDP-MurNAc biosynthesis, Fru-6P => UDP-MurNAc (M00995)
* PreQ1 biosynthesis, GTP => 7-Aminomethyl-7-deazaguanine (M00988)
* CMP-Pse5Ac7Ac biosynthesis, UDP-GlcNAc => CMP-Pse5Ac7Ac (M01007)
* UDP-BacNAc4NAc biosynthesis, UDP-GlcNAc => UDP-BacNAc4NAc (M01010)
* CMP-Leg5Ac7Ac biosynthesis, UDP-BacNAc4NAc => CMP-Leg5Ac7Ac (M01011)

[Related pathways]
* Glycolysis / Gluconeogenesis; Citrate cycle (TCA cycle); Pentose phosphate pathway; Pentose and glucuronate interconversions; Fructose and mannose metabolism; Galactose metabolism; Fatty acid biosynthesis; Secondary bile acid biosynthesis; Ubiquinone and other terpenoid-quinone biosynthesis; Oxidative phosphorylation; Arginine biosynthesis; Purine metabolism; Pyrimidine metabolism; Alanine, aspartate and glutamate metabolism; Glycine, serine and threonine metabolism; Monobactam biosynthesis; Cysteine and methionine metabolism; Valine, leucine and isoleucine degradation; Valine, leucine and isoleucine biosynthesis; Lysine biosynthesis; Arginine and proline metabolism; Carbapenem biosynthesis; Histidine metabolism; Tyrosine metabolism; Phenylalanine metabolism; Tryptophan metabolism; Phenylalanine, tyrosine and tryptophan biosynthesis; Novobiocin biosynthesis; beta-Alanine metabolism; Taurine and hypotaurine metabolism; Selenocompound metabolism; Cyanoamino acid metabolism; D-Amino acid metabolism; Glutathione metabolism; Starch and sucrose metabolism; Amino sugar and nucleotide sugar metabolism; Streptomycin biosynthesis; Lipopolysaccharide biosynthesis; O-Antigen nucleotide sugar biosynthesis; Exopolysaccharide biosynthesis; Peptidoglycan biosynthesis; Teichoic acid biosynthesis; Glycerolipid metabolism; Inositol phosphate metabolism; Glycerophospholipid metabolism; Ether lipid metabolism; alpha-Linolenic acid metabolism; Pyruvate metabolism; Aminobenzoate degradation; Glyoxylate and dicarboxylate metabolism; Propanoate metabolism; Butanoate metabolism; C5-Branched dibasic acid metabolism; One carbon pool by folate; Methane metabolism; Carbon fixation by Calvin cycle; Other carbon fixation pathways; Thiamine metabolism; Riboflavin metabolism; Vitamin B6 metabolism; Nicotinate and nicotinamide metabolism; Pantothenate and CoA biosynthesis; Biotin metabolism; Folate biosynthesis; Porphyrin metabolism; Terpenoid backbone biosynthesis; Nitrogen metabolism; Sulfur metabolism; Biosynthesis of various plant secondary metabolites
